1528099.142 (emmamglass/ProbioticsAndWomensHealth): Glycerolipid metabolism
Organism: Lawsonella clevelandensis
7 reactions and 27 genes.
The model file names no subsystems; reactions are grouped by the subsystem or pathway that their identifiers have in BiGG, VMH, KEGG or MetaCyc, so a group may be only a fragment of its pathway.
The model names genes by KEGG entries, such as amyc:CU254_25995. These are probably homologs, not this organism's own genes.

reaction | equation | compartment | EC | gene rule | PMID
rxn15469_c: Digalactosyl-diacylglycerol galactohydrolase | 2,3-Di-O-acyl-1-O-(6-O-alpha-D-galactosyl-beta-D-galactosyl)-D- glycerol + H2O ⇌ MGDG + alpha-D-Galactose | cytosol | 3.2.1.22 | amyc:CU254_25995 or cbq:AL705_06755 | -
rxn06145_c: Acyl-Coa:1,2-Diacyl-Sn-Glycerol O-Acyltransferase | Triglyceride + CoA ⇌ 1,2-Diacyl-sn-glycerol + Acyl-CoA | cytosol | 2.3.1.20 | cbq:AL705_04165 or coa:DR71_966 or cbq:AL705_03645 or gom:D7316_03457 or cbq:AL705_05630 | -
rxn15536_c: Diacylglycerol Acylhydrolase | H2O + 1,2-Diacyl-sn-glycerol ⇌ Carboxylic acid + Glyceride + H+ | cytosol | 3.1.1.3, 3.1.1.79 | rha:RHA1_ro06372 or nno:NONO_c29580 or paw:PAZ_c21800 or kphy:AOZ06_12335 or crd:CRES_0359 or toy:FO059_02995 or noz:DMB37_15275 or cgm:cgp_1676 or req:REQ_30490 or pav:TIA2EST22_10245 or rrz:CS378_05460 or rop:ROP_64340 or nah:F5544_08770 or cbq:AL705_05610 | -
rxn15667_c: Monoacylglycerol Acylhydrolase | H2O + Glyceride ⇌ Carboxylic acid + H+ + Glycerol | cytosol | 3.1.1.23, 3.1.1.79 | sarl:SAP2_25020 or nsl:BOX37_08140 | -
rxn00615_c: ATP:glycerol 3-phosphotransferase | ATP + Glycerol ⇌ ADP + H+ + Glycerol-3-phosphate | cytosol | 2.7.1.30 | cbq:AL705_06345 or cbq:AL705_04255 | -
rxn00610_c: Sn-Glycerol-3-Phosphate Phosphohydrolase | Glycerol-3-phosphate + H2O → Glycerol + Phosphate | cytosol | 3.1.3.21 | cvt:B843_06655 or mhib:MHIB_13000 | -
rxn15315_c: Triacylglycerol acylhydrolase | H2O + Triglyceride ⇌ 1,2-Diacyl-sn-glycerol + Fatty acid + H+ | cytosol | 3.1.1.3 | rha:RHA1_ro06372 or nno:NONO_c29580 or paw:PAZ_c21800 or kphy:AOZ06_12335 or crd:CRES_0359 or toy:FO059_02995 or noz:DMB37_15275 or cgm:cgp_1676 or req:REQ_30490 or pav:TIA2EST22_10245 or rrz:CS378_05460 or rop:ROP_64340 or nah:F5544_08770 or cbq:AL705_05610 | -

Genes: amyc:CU254_25995, cbq:AL705_06755, cbq:AL705_04165, coa:DR71_966, cbq:AL705_03645, gom:D7316_03457, cbq:AL705_05630, rha:RHA1_ro06372, nno:NONO_c29580, paw:PAZ_c21800, kphy:AOZ06_12335, crd:CRES_0359, toy:FO059_02995, noz:DMB37_15275, cgm:cgp_1676, req:REQ_30490, pav:TIA2EST22_10245, rrz:CS378_05460, rop:ROP_64340, nah:F5544_08770, cbq:AL705_05610, cbq:AL705_06345, cbq:AL705_04255, sarl:SAP2_25020, nsl:BOX37_08140, cvt:B843_06655, mhib:MHIB_13000